Butanoate metabolism in Limosilactobacillus reuteri
Subsystem of Lactobacillus reuteri strain 105i (Tjmoutinho/Lactobacillus), a genome-scale metabolic model of Limosilactobacillus reuteri. It holds 3 reactions and 2 genes.
The model file names no subsystems; reactions are grouped by the subsystem or pathway that their identifiers have in BiGG, VMH, KEGG or MetaCyc, so a group may be only a fragment of its pathway.

reaction | equation | compartment | EC | gene rule | PMID
(R,R)-Butane-2,3-diol:NAD+ oxidoreductase | NAD + BDOH ⇌ NADH + H+ + ACTN | cytosol | 1.1.1.4 | 1598_._341_._peg_._1852 | -
(R)-Acetoin racemase | ACTN ⇌ (S)-Acetoin | cytosol | 5.1.2.4 | 1598_._341_._peg_._2172 | -
Acetoin:NAD+ oxidoreductase | NAD + ACTN ⇌ NADH + H+ + DTYL | cytosol | 1.1.1.-, 1.1.1.304, 1.1.1.5 | 1598_._341_._peg_._1852 | -